The Consensus Genome-Scale Metabolic Model of Yeast (hongzhonglu/digital_cell_course): Thiamine metabolism
Organism: Saccharomyces cerevisiae S288C
9 reactions and 6 genes.

1. 4-amino-5-hydroxymethyl-2-methylpyrimidine synthetase (r_1603)
   5'-phosphoribosyl-5-aminoimidazole → 4-amino-5-hydroxymethyl-2-methylpyrimidine + glycolaldehyde + H+ + phosphate  (cytoplasm)
   Genes: THI5 [YFL058W]
   Note: model.S(601,2491) curated (PR #222)

2. hydroxymethylpyrimidine kinase (ATP) (r_0561), EC 2.7.1.49, 2.7.4.7
   4-amino-5-hydroxymethyl-2-methylpyrimidine + ATP → 4-amino-2-methyl-5-phosphomethylpyrimidine + ADP + H+  (cytoplasm)
   Genes: THI20 [YOL055C] or THI21 [YPL258C] or THI22 [YPR121W]

3. phosphomethylpyrimidine kinase (r_0903), EC 2.7.1.49, 2.7.4.7
   4-amino-2-methyl-5-phosphomethylpyrimidine + ATP → 4-amino-2-methyl-5-diphosphomethylpyrimidine + ADP  (cytoplasm)
   Genes: THI20 [YOL055C] or THI21 [YPL258C] or THI22 [YPR121W]
   Evidence: PMID 10383756

4. thiamine-phosphate diphosphorylase (r_1036), EC 2.5.1.3, 2.7.1.50
   4-amino-2-methyl-5-diphosphomethylpyrimidine + 4-methyl-5-(2-phosphonooxyethyl)thiazole + H+ → diphosphate + TMP  (cytoplasm)
   Genes: THI6 [YPL214C]

5. thiamine-phosphate kinase (r_2069)
   ATP + TMP → ADP + TDP  (cytoplasm)

6. thiaminase (r_2065)
   H2O + thiamine → 4-amino-5-hydroxymethyl-2-methylpyrimidine + 5-(2-hydroxyethyl)-4-methylthiazole + H+  (cytoplasm)

7. thiazole phosphate synthesis (ribose 5-phosphate) (r_2070)
   H+ + L-cysteine + L-glycine + O-acetyl-L-homoserine + ribose-5-phosphate → 4-methyl-5-(2-phosphonooxyethyl)thiazole + acetate + ammonium + carbon dioxide + gamma-aminobutyrate + 3 H2O + pyruvate  (cytoplasm)

8. thiazole phosphate synthesis (xylulose 5-phosphate) (r_2071)
   D-xylulose 5-phosphate + H+ + L-cysteine + L-glycine + O-acetyl-L-homoserine → 4-methyl-5-(2-phosphonooxyethyl)thiazole + acetate + ammonium + carbon dioxide + gamma-aminobutyrate + 3 H2O + pyruvate  (cytoplasm)

9. L-cysteine:sulfur-acceptor sulfurtransferase (r_4173), EC 2.8.1.7
   (sulfur carrier)-H + L-cysteine ⇌ L-alanine + (sulfur carrier)-SH  (mitochondrion)
   Genes: NFS1 [YCL017C]
   Note: added after new annotation (PR #142)